Pathway: Sulfoquinovose metabolism - Arthrobacter sp. ATCC 21022
KEGG pathway arz00566
Organism: Arthrobacter sp. ATCC 21022 (Prokaryotes > Bacteria > Actinomycetota > Paenarthrobacter)
Derived from the reference map by orthology, which does not show that the pathway is active here.
Only part of this genome's gene assignments is listed here.

Sulfoquinovose degradation, sulfoglycolytic Embden-Meyerhof pathway, beta-sulfoquinovose => (S)-DHPS (module M01049, partly present)
(1) 6-Sulfo-beta-D-quinovose <=> 6-Deoxy-6-sulfo-D-fructose (R10765, EC 5.3.1.31). Catalysed by sulfoquinovose isomerase: AUT26_09255.
(2) 6-Deoxy-6-sulfo-D-fructose => 6-Deoxy-6-sulfo-D-fructose 1-phosphate. ATP + 6-Deoxy-6-sulfo-D-fructose <=> ADP + 6-Deoxy-6-sulfo-D-fructose 1-phosphate (R10970, EC 2.7.1.184). Catalysed by sulfofructose kinase: AUT26_09240.
(3) 6-Deoxy-6-sulfo-D-fructose 1-phosphate => (2S)-3-Sulfolactaldehyde. 6-Deoxy-6-sulfo-D-fructose 1-phosphate <=> Glycerone phosphate + (2S)-3-Sulfolactaldehyde (R10760, EC 4.1.2.57). Catalysed by sulfofructosephosphate aldolase: AUT26_09235.
(4) (2S)-3-Sulfolactaldehyde => (2S)-2,3-Dihydroxypropane-1-sulfonate. Reaction R10719.
